A KEGG organism pathway
Organism: Arthrobacter alpinus R3.8 (Prokaryotes > Bacteria > Actinomycetota > Arthrobacter)
The steps and any description are KEGG's general ones. This genome's genes are matched to them by orthology.

[Genes]
* AOC05_15455: peptidylprolyl isomerase [K03767; EC 5.2.1.8]

This pathway is Viral life cycle - HIV-1 - Arthrobacter alpinus R3.8.
KEGG pathway aaq03250
Class: Genetic Information Processing > Information processing in viruses
